# Biosynthesis of secondary metabolites - Shewanella sp. MTB7 (part 2 of 2)
KEGG pathway shem01110
Organism: Shewanella sp. MTB7 (Prokaryotes > Bacteria > other Gammaproteobacteria > Shewanella)
The steps and any description are KEGG's general ones. This genome's genes are matched to them by orthology.
Only part of this genome's gene assignments is listed here.

Further reactions:
(2S,4S)-4-Hydroxy-2,3,4,5-tetrahydrodipicolinate <=> 2,3,4,5-Tetrahydrodipicolinate. 2,3,4,5-Tetrahydrodipicolinate + NADP+ + H2O <=> (2S,4S)-4-Hydroxy-2,3,4,5-tetrahydrodipicolinate + NADPH + H+ (R04199, EC 1.17.1.8). Catalysed by 4-hydroxy-tetrahydrodipicolinate reductase: dapB.
LL-2,6-Diaminoheptanedioate <=> meso-2,6-Diaminoheptanedioate (R02735, EC 5.1.1.7). Catalysed by diaminopimelate epimerase: dapF (HWQ47_03000).
Prephenate <=> L-Arogenate. Oxaloacetate + L-Arogenate <=> L-Aspartate + Prephenate (R01731, EC 2.6.1.57). Catalysed by aromatic-amino-acid transaminase: HWQ47_13375.
L-Arogenate <=> L-Phenylalanine. L-Arogenate <=> L-Phenylalanine + H2O + CO2 (R00691, EC 4.2.1.51). Catalysed by chorismate mutase / prephenate dehydratase: pheA.
L-Glutamate + L-Cysteine => gamma-L-Glutamyl-L-cysteine. ATP + L-Glutamate + L-Cysteine <=> ADP + Orthophosphate + gamma-L-Glutamyl-L-cysteine (R00894, EC 6.3.2.2). Catalysed by glutamate---cysteine ligase: gshA (HWQ47_18965).
trans,trans-Farnesyl diphosphate <=> di-trans,poly-cis-Undecaprenyl diphosphate. trans,trans-Farnesyl diphosphate + 8 Isopentenyl diphosphate <=> di-trans,poly-cis-Undecaprenyl diphosphate + 8 Diphosphate (R06447, EC 2.5.1.31). Catalysed by undecaprenyl diphosphate synthase: uppS (HWQ47_18755).
trans,trans-Farnesyl diphosphate <=> all-trans-Octaprenyl diphosphate. trans,trans-Farnesyl diphosphate + 5 Isopentenyl diphosphate <=> all-trans-Octaprenyl diphosphate + 5 Diphosphate (R09248, EC 2.5.1.90). Catalysed by octaprenyl-diphosphate synthase: ispB (HWQ47_06405).
Acyl-carrier protein + Malonyl-CoA <=> Malonyl-[acyl-carrier protein]. Malonyl-CoA + Acyl-carrier protein <=> CoA + Malonyl-[acyl-carrier protein] (R01626, EC 2.3.1.39). Catalysed by [acyl-carrier-protein] S-malonyltransferase: fabD (HWQ47_11205).
Acetyl-CoA <=> Malonyl-CoA. ATP + Acetyl-CoA + HCO3- <=> ADP + Orthophosphate + Malonyl-CoA (R00742, EC 6.4.1.2). Catalysed by acetyl-CoA carboxylase, biotin carboxylase subunit: accC (HWQ47_03190); acetyl-CoA carboxylase biotin carboxyl carrier protein: accB (HWQ47_03195).
Acetate <=> Acetyl-CoA. ATP + Acetate + CoA <=> AMP + Diphosphate + Acetyl-CoA (R00235, EC 6.2.1.1). Catalysed by acetyl-CoA synthetase: acs (HWQ47_15160).
Propanoyl-CoA + Acetyl-CoA <=> 2-Methylacetoacetyl-CoA. Propanoyl-CoA + Acetyl-CoA <=> CoA + 2-Methylacetoacetyl-CoA (R00927, EC 2.3.1.16). Catalysed by acetyl-CoA acyltransferase: fadA, fadI.
Acetaldehyde <=> Acetate. Acetaldehyde + NADP+ + H2O <=> Acetate + NADPH + H+ (R00711, EC 1.2.1.-). Catalysed by aldehyde dehydrogenase: HWQ47_21135.
Malonyl-CoA <=> Dodecanoyl-[acyl-carrier protein]. Malonyl-CoA + Acetyl-CoA <=> Dodecanoyl-[acyl-carrier protein] (R11671). Catalysed by 3-oxoacyl-[acyl-carrier protein] reductase: HWQ47_01740; [acyl-carrier-protein] S-malonyltransferase: fabD.
Pyruvate <=> Phosphoenolpyruvate. ATP + Pyruvate <=> ADP + Phosphoenolpyruvate (R00200, EC 2.7.1.40). Catalysed by pyruvate kinase: pyk (HWQ47_14205).
Pyruvate <=> Acetyl-CoA. Pyruvate + CoA + NAD+ <=> Acetyl-CoA + CO2 + NADH + H+ (R00209, EC 1.2.1.104). Catalysed by pyruvate dehydrogenase E1 component: aceE (HWQ47_25085); dihydrolipoyl dehydrogenase: lpdA; pyruvate dehydrogenase E2 component (dihydrolipoyllysine-residue acetyltransferase): aceF (HWQ47_25080).
Sinapyl alcohol <=> Syringyl lignin (R03919, EC 1.11.1.21). Catalysed by catalase-peroxidase: katG (HWQ47_22870).
L-Tyrosine <=> 3-(4-Hydroxyphenyl)pyruvate. L-Tyrosine + 2-Oxoglutarate <=> 3-(4-Hydroxyphenyl)pyruvate + L-Glutamate (R00734, EC 2.6.1.57). Catalysed by aromatic-amino-acid transaminase: HWQ47_13375.
Coniferyl alcohol <=> Guaiacyl lignin (R02596, EC 1.11.1.21). Catalysed by catalase-peroxidase: katG.
4-Coumaryl alcohol <=> p-Hydroxyphenyl lignin (R04007, EC 1.11.1.21). Catalysed by catalase-peroxidase: katG.
Dimethylallyl diphosphate <=> tRNA containing 6-isopentenyladenosine. Dimethylallyl diphosphate + tRNA adenine <=> Diphosphate + tRNA containing 6-isopentenyladenosine (R01122, EC 2.5.1.75). Catalysed by tRNA dimethylallyltransferase: miaA (HWQ47_23390).
Dimethylallyl diphosphate <=> 1-Hydroxy-2-methyl-2-butenyl 4-diphosphate. Dimethylallyl diphosphate + 2 Oxidized ferredoxin + H2O <=> 1-Hydroxy-2-methyl-2-butenyl 4-diphosphate + 2 Reduced ferredoxin + 2 H+ (R08210, EC 1.17.7.4). Catalysed by 4-hydroxy-3-methylbut-2-en-1-yl diphosphate reductase: ispH.
L-Valine <=> 3-Methyl-2-oxobutanoic acid. L-Valine + H2O + NAD+ <=> 3-Methyl-2-oxobutanoic acid + Ammonia + NADH + H+ (R01434, EC 1.4.1.9). Catalysed by leucine dehydrogenase: HWQ47_15080.
L-Isoleucine <=> (S)-3-Methyl-2-oxopentanoic acid. L-Isoleucine + NAD+ + H2O <=> (S)-3-Methyl-2-oxopentanoic acid + Ammonia + NADH + H+ (R02196, EC 1.4.1.9). Catalysed by leucine dehydrogenase: HWQ47_15080.
2-Oxoglutarate <=> Succinyl-CoA. 2-Oxoglutarate + CoA + NAD+ <=> Succinyl-CoA + CO2 + NADH + H+ (R08549, EC 1.2.1.105). Catalysed by 2-oxoglutarate dehydrogenase E1 component: sucA (HWQ47_16245); dihydrolipoyl dehydrogenase: lpdA; 2-oxoglutarate dehydrogenase E2 component (dihydrolipoamide succinyltransferase): odhB (HWQ47_16240).
L-Glutamate <=> 2-Oxoglutarate. 2 L-Glutamate + NADP+ <=> L-Glutamine + 2-Oxoglutarate + NADPH + H+ (R00114, EC 1.4.1.13). Catalysed by glutamate synthase (NADPH) large chain: gltB (HWQ47_07385).
L-Glutamate <=> L-Glutamyl 5-phosphate. ATP + L-Glutamate <=> ADP + L-Glutamyl 5-phosphate (R00239, EC 2.7.2.11). Catalysed by glutamate 5-kinase: proB (HWQ47_20455).
L-Glutamate <=> N-Acetyl-L-glutamate. Acetyl-CoA + L-Glutamate <=> CoA + N-Acetyl-L-glutamate (R00259, EC 2.3.1.1). Catalysed by amino-acid N-acetyltransferase: argA (HWQ47_02180).
N-Acetyl-L-glutamate <=> N-Acetyl-L-glutamate 5-phosphate. ATP + N-Acetyl-L-glutamate <=> ADP + N-Acetyl-L-glutamate 5-phosphate (R02649, EC 2.7.2.8). Catalysed by acetylglutamate kinase: argB (HWQ47_25710).
Uroporphyrinogen I <=> Coproporphyrinogen I. Uroporphyrinogen I <=> Coproporphyrinogen I + 4 CO2 (R04972, EC 4.1.1.37). Catalysed by uroporphyrinogen decarboxylase: hemE.
Heme <=> Heme O. Heme + H2O + trans,trans-Farnesyl diphosphate <=> Heme O + Diphosphate (R07411, EC 2.5.1.141). Catalysed by heme o synthase: cyoE (HWQ47_01495).
Heme O <=> Heme A. Heme O + H2O + 2 Acceptor <=> Heme A + 2 Reduced acceptor (R07412, EC 1.17.99.9). Catalysed by heme a synthase: HWQ47_01500.
Heme <=> Biliverdin-IX-delta. Heme + 3 Reduced acceptor + 3 Oxygen <=> Biliverdin-IX-delta + CO + Fe2+ + 3 Acceptor + 3 H2O (R11816, EC 1.14.99.58). Catalysed by heme oxygenase (biliverdin-IX-beta and delta-forming): hutZ (HWQ47_05070).
3-Phospho-D-glycerate <=> 3-Phosphonooxypyruvate. 3-Phospho-D-glycerate + NAD+ <=> 3-Phosphonooxypyruvate + NADH + H+ (R01513, EC 1.1.1.95). Catalysed by D-3-phosphoglycerate dehydrogenase / 2-oxoglutarate reductase: serA (HWQ47_22595).
L-Serine <=> Pyruvate. L-Serine <=> Pyruvate + Ammonia (R00220, EC 4.3.1.19). Catalysed by threonine dehydratase: ilvA (HWQ47_02795).
L-Serine <=> O-Phospho-L-serine. O-Phospho-L-serine + H2O <=> L-Serine + Orthophosphate (R00582, EC 3.1.3.3). Catalysed by phosphoserine phosphatase: serB (HWQ47_20200).
O-Phospho-L-serine <=> 3-Phosphonooxypyruvate. O-Phospho-L-serine + 2-Oxoglutarate <=> 3-Phosphonooxypyruvate + L-Glutamate (R04173, EC 2.6.1.52). Catalysed by phosphoserine aminotransferase: serC (HWQ47_12980).
L-Homocysteine <=> L-Methionine. 5-Methyltetrahydrofolate + L-Homocysteine <=> Tetrahydrofolate + L-Methionine (R00946, EC 2.1.1.13). Catalysed by 5-methyltetrahydrofolate--homocysteine methyltransferase: metH (HWQ47_04775).
2-(2'-Methylthio)ethylmalic acid <=> 3-(2'-Methylthio)ethylmalic acid (R08620, EC 4.2.1.170). Catalysed by 3-isopropylmalate/(R)-2-methylmalate dehydratase large subunit: leuC.
2-Oxo-5-methylthiopentanoic acid <=> Homomethionine. 2-Oxo-5-methylthiopentanoic acid + L-Amino acid <=> Homomethionine + 2-Oxo acid (R08622, EC 2.6.1.-). Catalysed by branched-chain amino acid aminotransferase: HWQ47_02785.
L-Homocysteine <=> L-Methionine. 5-Methyltetrahydropteroyltri-L-glutamate + L-Homocysteine <=> Tetrahydropteroyltri-L-glutamate + L-Methionine (R04405, EC 2.1.1.14). Catalysed by 5-methyltetrahydropteroyltriglutamate--homocysteine methyltransferase: metE (HWQ47_05805).
2-Phospho-D-glycerate <=> Phosphoenolpyruvate. 2-Phospho-D-glycerate <=> Phosphoenolpyruvate + H2O (R00658, EC 4.2.1.11). Catalysed by enolase 1/2/3: eno (HWQ47_19145).
2-Phospho-D-glycerate <=> 3-Phospho-D-glycerate (R01518, EC 5.4.2.12). Catalysed by 2,3-bisphosphoglycerate-independent phosphoglycerate mutase: gpmM (HWQ47_27510).
Ammonia <=> Carbamoyl phosphate. ATP + Ammonia + HCO3- <=> ADP + Carbamoyl phosphate + H2O (R00150, EC 2.7.2.2). Catalysed by carbamate kinase: arcC (HWQ47_21665).
Ammonia <=> L-Glutamine. L-Glutamine + H2O <=> L-Glutamate + Ammonia (R00256, EC 3.5.1.2, 6.3.5.5). Catalysed by glutaminase: glsA (HWQ47_06900), glsB (HWQ47_07920); carbamoyl-phosphate synthase large subunit: carB; carbamoyl-phosphate synthase small subunit: carA.
L-Proline <=> (S)-1-Pyrroline-5-carboxylate. L-Proline + NAD+ <=> (S)-1-Pyrroline-5-carboxylate + NADH + H+ (R01248, EC 1.5.1.2). Catalysed by pyrroline-5-carboxylate reductase: proC (HWQ47_07965).
L-Proline <=> (S)-1-Pyrroline-5-carboxylate. L-Proline + NADP+ <=> (S)-1-Pyrroline-5-carboxylate + NADPH + H+ (R01251, EC 1.5.1.2). Catalysed by pyrroline-5-carboxylate reductase: proC.
L-Proline <=> (S)-1-Pyrroline-5-carboxylate. L-Proline + Quinone <=> (S)-1-Pyrroline-5-carboxylate + Hydroquinone (R01253, EC 1.5.5.2). Catalysed by RHH-type transcriptional regulator, proline utilization regulon repressor / proline dehydrogenase / delta 1-pyrroline-5-carboxylate dehydrogenase: putA (HWQ47_04040).
ATP + Glycerol <=> ADP + sn-Glycerol 3-phosphate (R00847, EC 2.7.1.30). Catalysed by glycerol kinase: glpK (HWQ47_02250).
Links Triacylglycerol and 1,2-Diacyl-sn-glycerol. Triacylglycerol + H2O <=> 1,2-Diacyl-sn-glycerol + Fatty acid (R02250, EC 3.1.1.3). Catalysed by triacylglycerol lipase: HWQ47_17785.
CDP-diacylglycerol <=> Phosphatidylserine. CDP-diacylglycerol + L-Serine <=> CMP + Phosphatidylserine (R01800, EC 2.7.8.8). Catalysed by CDP-diacylglycerol---serine O-phosphatidyltransferase: pssA (HWQ47_13070).
Phosphatidate <=> CDP-diacylglycerol. CTP + Phosphatidate <=> Diphosphate + CDP-diacylglycerol (R01799, EC 2.7.7.41). Catalysed by phosphatidate cytidylyltransferase: HWQ47_18750.
ADP <=> ATP. ATP + NDP <=> ADP + Nucleoside triphosphate (R00331, EC 2.7.4.6). Catalysed by nucleoside-diphosphate kinase: ndk (HWQ47_16820).
N-Acetyl-L-glutamate 5-semialdehyde <=> N-Acetyl-L-glutamate 5-phosphate. N-Acetyl-L-glutamate 5-semialdehyde + Orthophosphate + NADP+ <=> N-Acetyl-L-glutamate 5-phosphate + NADPH + H+ (R03443, EC 1.2.1.38). Catalysed by N-acetyl-gamma-glutamyl-phosphate reductase: argC (HWQ47_25715).
sn-Glycerol 3-phosphate <=> Glycerone phosphate. sn-Glycerol 3-phosphate + NAD+ <=> Glycerone phosphate + NADH + H+ (R00842, EC 1.1.1.94). Catalysed by glycerol-3-phosphate dehydrogenase (NAD(P)+): gpsA (HWQ47_27495).
sn-Glycerol 3-phosphate <=> Glycerone phosphate. sn-Glycerol 3-phosphate + NADP+ <=> Glycerone phosphate + NADPH + H+ (R00844, EC 1.1.1.94). Catalysed by glycerol-3-phosphate dehydrogenase (NAD(P)+): gpsA.
sn-Glycerol 3-phosphate <=> 1-Acyl-sn-glycerol 3-phosphate. sn-Glycerol 3-phosphate + Acyl-CoA <=> 1-Acyl-sn-glycerol 3-phosphate + CoA (R00851, EC 2.3.1.15). Catalysed by glycerol-3-phosphate O-acyltransferase: plsB (HWQ47_01550).
sn-Glycerol 3-phosphate <=> 1-Acyl-sn-glycerol 3-phosphate. Acyl phosphate + sn-Glycerol 3-phosphate <=> 1-Acyl-sn-glycerol 3-phosphate + Orthophosphate (R12241, EC 2.3.1.275). Catalysed by acyl phosphate:glycerol-3-phosphate acyltransferase: plsY (HWQ47_07090).
D-Ribulose 5-phosphate <=> D-Xylulose 5-phosphate (R01529, EC 5.1.3.1). Catalysed by ribulose-phosphate 3-epimerase: rpe (HWQ47_22440), rpe (HWQ47_25630).
2-Polyprenyl-6-methoxyphenol <=> 2-Polyprenyl-6-methoxy-1,4-benzoquinone. 2-Polyprenyl-6-methoxyphenol + Oxygen <=> 2-Polyprenyl-6-methoxy-1,4-benzoquinone + H2O (R08773, EC 1.14.13.-). Catalysed by 2-octaprenyl-6-methoxyphenol hydroxylase: ubiH.
2-Polyprenyl-6-methoxy-1,4-benzoquinone <=> 2-Polyprenyl-3-methyl-6-methoxy-1,4-benzoquinone. 2-Polyprenyl-6-methoxy-1,4-benzoquinone + S-Adenosyl-L-methionine <=> 2-Polyprenyl-3-methyl-6-methoxy-1,4-benzoquinone + S-Adenosyl-L-homocysteine (R08774). Catalysed by demethylmenaquinone methyltransferase / 2-methoxy-6-polyprenyl-1,4-benzoquinol methylase: ubiE.
2-Polyprenyl-3-methyl-6-methoxy-1,4-benzoquinone <=> 2-Polyprenyl-3-methyl-5-hydroxy-6-methoxy-1,4-benzoquinone. 2-Polyprenyl-3-methyl-6-methoxy-1,4-benzoquinone + Reduced acceptor + Oxygen <=> 2-Polyprenyl-3-methyl-5-hydroxy-6-methoxy-1,4-benzoquinone + Acceptor + H2O (R08775, EC 1.14.13.-). Catalysed by 3-demethoxyubiquinol 3-hydroxylase: HWQ47_20845.
D-Fructose 1,6-bisphosphate <=> Glycerone phosphate + D-Glyceraldehyde 3-phosphate (R01068, EC 4.1.2.13). Catalysed by fructose-bisphosphate aldolase, class II: fba (HWQ47_21500).
D-Glyceraldehyde 3-phosphate <=> Glycerone phosphate (R01015, EC 5.3.1.1). Catalysed by triosephosphate isomerase (TIM): tpiA (HWQ47_20315).
D-Glyceraldehyde 3-phosphate + D-Fructose 6-phosphate <=> D-Erythrose 4-phosphate + D-Xylulose 5-phosphate. D-Fructose 6-phosphate + D-Glyceraldehyde 3-phosphate <=> D-Erythrose 4-phosphate + D-Xylulose 5-phosphate (R01067, EC 2.2.1.1). Catalysed by transketolase: tkt (HWQ47_21515).
D-Glyceraldehyde 3-phosphate + Sedoheptulose 7-phosphate <=> D-Xylulose 5-phosphate + D-Ribose 5-phosphate. Sedoheptulose 7-phosphate + D-Glyceraldehyde 3-phosphate <=> D-Ribose 5-phosphate + D-Xylulose 5-phosphate (R01641, EC 2.2.1.1). Catalysed by transketolase: tkt.
D-Ribose 5-phosphate <=> D-Ribulose 5-phosphate (R01056, EC 5.3.1.6). Catalysed by ribose 5-phosphate isomerase A: rpiA (HWQ47_05985).
D-Glyceraldehyde 3-phosphate + Sedoheptulose 7-phosphate <=> D-Erythrose 4-phosphate + D-Fructose 6-phosphate. Sedoheptulose 7-phosphate + D-Glyceraldehyde 3-phosphate <=> D-Erythrose 4-phosphate + D-Fructose 6-phosphate (R08575, EC 2.2.1.2). Catalysed by transaldolase: tal (HWQ47_07700).
D-Fructose 6-phosphate <=> D-Fructose 1,6-bisphosphate. D-Fructose 1,6-bisphosphate + H2O <=> D-Fructose 6-phosphate + Orthophosphate (R00762, EC 3.1.3.11). Catalysed by fructose-1,6-bisphosphatase I: HWQ47_21940.
2-Oxoadipate <=> Glutaryl-CoA. 2-Oxoadipate + CoA + NAD+ <=> Glutaryl-CoA + CO2 + NADH + H+ (R01933, EC 1.2.1.-). Catalysed by dihydrolipoyl dehydrogenase: lpdA; 2-oxoglutarate dehydrogenase E2 component (dihydrolipoamide succinyltransferase): odhB.
Indole <=> L-Tryptophan. L-Serine + Indole <=> L-Tryptophan + H2O (R00674, EC 4.2.1.20). Catalysed by tryptophan synthase alpha chain: trpA.
S-Adenosyl-L-methionine <=> S-Adenosylmethioninamine. S-Adenosyl-L-methionine + H+ <=> S-Adenosylmethioninamine + CO2 (R00178, EC 4.1.1.50). Catalysed by S-adenosylmethionine decarboxylase: HWQ47_11290.
L-Arginine <=> Agmatine. L-Arginine <=> Agmatine + CO2 (R00566, EC 4.1.1.19). Catalysed by arginine decarboxylase: speA (HWQ47_11285).
Agmatine <=> Putrescine. Agmatine + H2O <=> Putrescine + Urea (R01157, EC 3.5.3.11). Catalysed by agmatinase: speB (HWQ47_11295), speB (HWQ47_27730).
Prephenate <=> 3-(4-Hydroxyphenyl)pyruvate. Prephenate + NAD+ <=> 3-(4-Hydroxyphenyl)pyruvate + CO2 + NADH + H+ (R01728, EC 1.3.1.12). Catalysed by chorismate mutase / prephenate dehydrogenase: tyrA.
Isocitrate <=> Oxalosuccinate. Isocitrate + NADP+ <=> Oxalosuccinate + NADPH + H+ (R01899, EC 1.1.1.42). Catalysed by isocitrate dehydrogenase: HWQ47_15040.
Oxalosuccinate <=> 2-Oxoglutarate. Oxalosuccinate <=> 2-Oxoglutarate + CO2 (R00268, EC 1.1.1.42). Catalysed by isocitrate dehydrogenase: HWQ47_15040.
(S)-Malate <=> Fumarate. (S)-Malate <=> Fumarate + H2O (R01082, EC 4.2.1.2). Catalysed by fumarate hydratase, class I: HWQ47_12580.
D-Glucose 1-phosphate <=> alpha-D-Glucose 6-phosphate (R00959, EC 5.4.2.2). Catalysed by phosphoglucomutase: pgm (HWQ47_12855).
alpha-D-Glucose 6-phosphate <=> beta-D-Glucose 6-phosphate (R02739, EC 5.3.1.9). Catalysed by glucose-6-phosphate isomerase: pgi (HWQ47_07695).
beta-D-Glucose 6-phosphate <=> D-Glucono-1,5-lactone 6-phosphate. beta-D-Glucose 6-phosphate + NADP+ <=> D-Glucono-1,5-lactone 6-phosphate + NADPH + H+ (R02736, EC 1.1.1.363, 1.1.1.49). Catalysed by glucose-6-phosphate 1-dehydrogenase: zwf (HWQ47_14195).
D-Glucono-1,5-lactone 6-phosphate <=> 6-Phospho-D-gluconate. D-Glucono-1,5-lactone 6-phosphate + H2O <=> 6-Phospho-D-gluconate (R02035, EC 3.1.1.31). Catalysed by 6-phosphogluconolactonase: pgl (HWQ47_14190).
6-Phospho-D-gluconate <=> D-Ribulose 5-phosphate. 6-Phospho-D-gluconate + NADP+ <=> D-Ribulose 5-phosphate + CO2 + NADPH + H+ (R01528, EC 1.1.1.44). Catalysed by 6-phosphogluconate dehydrogenase: gndA (HWQ47_17990).
6-Phospho-D-gluconate <=> D-Ribulose 5-phosphate. 6-Phospho-D-gluconate + NAD+ <=> D-Ribulose 5-phosphate + CO2 + NADH + H+ (R10221, EC 1.1.1.343). Catalysed by 6-phosphogluconate dehydrogenase: gndA.
beta-D-Glucose 6-phosphate <=> D-Glucono-1,5-lactone 6-phosphate. beta-D-Glucose 6-phosphate + NAD+ <=> D-Glucono-1,5-lactone 6-phosphate + NADH + H+ (R10907, EC 1.1.1.363). Catalysed by glucose-6-phosphate 1-dehydrogenase: zwf.
alpha-D-Glucose 6-phosphate <=> beta-D-Fructose 6-phosphate (R02740, EC 5.3.1.9). Catalysed by glucose-6-phosphate isomerase: pgi.
alpha-D-Glucose 6-phosphate <=> D-Fructose 6-phosphate (R13199, EC 5.3.1.9). Catalysed by glucose-6-phosphate isomerase: pgi.
D-Glucose 1-phosphate <=> D-Glucose 6-phosphate (R08639, EC 5.4.2.2). Catalysed by phosphoglucomutase: pgm.
D-Glucose 6-phosphate <=> D-Fructose 6-phosphate (R00771, EC 5.3.1.9). Catalysed by glucose-6-phosphate isomerase: pgi.
1D-myo-Inositol 3-phosphate <=> myo-Inositol. 1D-myo-Inositol 3-phosphate + H2O <=> myo-Inositol + Orthophosphate (R01187, EC 3.1.3.25). Catalysed by myo-inositol-1(or 4)-monophosphatase: suhB (HWQ47_16875).
L-Homoserine <=> O-Succinyl-L-homoserine. Succinyl-CoA + L-Homoserine <=> CoA + O-Succinyl-L-homoserine (R01777, EC 2.3.1.46). Catalysed by homoserine O-succinyltransferase/O-acetyltransferase: metA (HWQ47_17915).
O-Succinyl-L-homoserine <=> Succinate + L-Cystathionine. O-Succinyl-L-homoserine + L-Cysteine <=> L-Cystathionine + Succinate (R03260, EC 2.5.1.48). Catalysed by cystathionine gamma-synthase: metB (HWQ47_03435).
Succinate <=> Succinyl-CoA. ATP + Succinate + CoA <=> ADP + Orthophosphate + Succinyl-CoA (R00405, EC 6.2.1.5). Catalysed by succinyl-CoA synthetase alpha subunit: sucD (HWQ47_16230); succinyl-CoA synthetase beta subunit: sucC (HWQ47_16235).
Succinate <=> Fumarate. Quinone + Succinate <=> Hydroquinone + Fumarate (R02164, EC 1.3.5.1). Catalysed by succinate dehydrogenase flavoprotein subunit: sdhA (HWQ47_16255); succinate dehydrogenase cytochrome b subunit: sdhC (HWQ47_16265); succinate dehydrogenase membrane anchor subunit: sdhD (HWQ47_16260).
L-Threonine <=> Glycine. L-Threonine <=> Glycine + Acetaldehyde (R00751, EC 4.1.2.48). Catalysed by threonine aldolase: ltaE (HWQ47_08045).
L-Threonine <=> 2-Oxobutanoate. L-Threonine <=> 2-Oxobutanoate + Ammonia (R00996, EC 4.3.1.19). Catalysed by threonine dehydratase: ilvA.
Fe-coproporphyrin III <=> Coproporphyrin III. Fe-coproporphyrin III + 2 H+ <=> Coproporphyrin III + Fe2+ (R11329, EC 4.99.1.9). Catalysed by protoporphyrin/coproporphyrin ferrochelatase: hemH.
Aminofructose 6-phosphate <=> Iminoerythrose 4-phosphate. Aminofructose 6-phosphate + D-Ribose 5-phosphate <=> Iminoerythrose 4-phosphate + Sedoheptulose 7-phosphate (R06590, EC 2.2.1.1). Catalysed by transketolase: tkt.
AMP <=> ADP. ATP + AMP <=> 2 ADP (R00127, EC 2.7.4.3). Catalysed by adenylate kinase: adk (HWQ47_16505).
IMP <=> 1-(5'-Phosphoribosyl)-5-formamido-4-imidazolecarboxamide. IMP + H2O <=> 1-(5'-Phosphoribosyl)-5-formamido-4-imidazolecarboxamide (R01127, EC 3.5.4.10). Catalysed by phosphoribosylaminoimidazolecarboxamide formyltransferase / IMP cyclohydrolase: purH (HWQ47_25160).
IMP <=> Xanthosine 5'-phosphate. IMP + NAD+ + H2O <=> Xanthosine 5'-phosphate + NADH + H+ (R01130, EC 1.1.1.205). Catalysed by IMP dehydrogenase: guaB (HWQ47_08910).
Xanthosine 5'-phosphate <=> Xanthine. Xanthosine 5'-phosphate + Diphosphate <=> Xanthine + 5-Phospho-alpha-D-ribose 1-diphosphate (R02142, EC 2.4.2.8). Catalysed by hypoxanthine phosphoribosyltransferase: hpt (HWQ47_22290).
Xanthosine 5'-phosphate <=> Xanthosine. Xanthosine 5'-phosphate + H2O <=> Xanthosine + Orthophosphate (R02719, EC 3.1.3.5). Catalysed by 5'/3'-nucleotidase: surE (HWQ47_19120); 5'-nucleotidase / UDP-sugar diphosphatase: ushA (HWQ47_10880), ushA (HWQ47_10885), ushA (HWQ47_22565).
Xanthosine <=> Xanthine. Xanthosine + Orthophosphate <=> Xanthine + alpha-D-Ribose 1-phosphate (R02297, EC 2.4.2.1). Catalysed by purine-nucleoside phosphorylase: deoD (HWQ47_19590), deoD (HWQ47_20210), deoD (HWQ47_22555).
L-Asparagine <=> L-Aspartate. L-Asparagine + H2O <=> L-Aspartate + Ammonia (R00485, EC 3.5.1.1). Catalysed by L-asparaginase: ansA (HWQ47_12935).
Sulfate <=> Adenylyl sulfate. ATP + Sulfate <=> Diphosphate + Adenylyl sulfate (R00529, EC 2.7.7.4). Catalysed by sulfate adenylyltransferase subunit 1: cysN (HWQ47_09625); sulfate adenylyltransferase subunit 2: cysD (HWQ47_09620).
N-Acetylornithine <=> L-Ornithine. N-Acetylornithine + H2O <=> Acetate + L-Ornithine (R00669, EC 3.5.1.16). Catalysed by acetylornithine deacetylase: argE (HWQ47_25720).
Ethanol <=> Acetaldehyde. Ethanol + NAD+ <=> Acetaldehyde + NADH + H+ (R00754, EC 1.1.1.1). Catalysed by acetaldehyde dehydrogenase / alcohol dehydrogenase: adhE (HWQ47_12680).
5-Phosphoribosylamine <=> 5-Phospho-alpha-D-ribose 1-diphosphate. 5-Phosphoribosylamine + Diphosphate + L-Glutamate <=> L-Glutamine + 5-Phospho-alpha-D-ribose 1-diphosphate + H2O (R01072, EC 2.4.2.14). Catalysed by amidophosphoribosyltransferase: purF (HWQ47_10205).
L-Leucine <=> 4-Methyl-2-oxopentanoate. L-Leucine + H2O + NAD+ <=> 4-Methyl-2-oxopentanoate + Ammonia + NADH + H+ (R01088, EC 1.4.1.9). Catalysed by leucine dehydrogenase: HWQ47_15080.
L-Leucine <=> 4-Methyl-2-oxopentanoate. L-Leucine + 2-Oxoglutarate <=> 4-Methyl-2-oxopentanoate + L-Glutamate (R01090, EC 2.6.1.42). Catalysed by branched-chain amino acid aminotransferase: HWQ47_02785.
Apo-[acyl-carrier protein] <=> Acyl-carrier protein. CoA + Apo-[acyl-carrier protein] <=> Adenosine 3',5'-bisphosphate + Acyl-carrier protein (R01625, EC 2.7.8.7). Catalysed by holo-[acyl-carrier protein] synthase: acpS (HWQ47_07510).
(S)-3-Hydroxybutanoyl-CoA <=> Acetoacetyl-CoA. (S)-3-Hydroxybutanoyl-CoA + NAD+ <=> Acetoacetyl-CoA + NADH + H+ (R01975, EC 1.1.1.35). Catalysed by 3-hydroxyacyl-CoA dehydrogenase / enoyl-CoA hydratase / 3-hydroxybutyryl-CoA epimerase: fadJ (HWQ47_10075); 3-hydroxyacyl-CoA dehydrogenase / enoyl-CoA hydratase / 3-hydroxybutyryl-CoA epimerase / enoyl-CoA isomerase: fadB (HWQ47_00160).
N-Acetylornithine <=> N-Acetyl-L-glutamate 5-semialdehyde. N-Acetylornithine + 2-Oxoglutarate <=> N-Acetyl-L-glutamate 5-semialdehyde + L-Glutamate (R02283, EC 2.6.1.11). Catalysed by acetylornithine/N-succinyldiaminopimelate aminotransferase: HWQ47_23325.
(S)-3-Hydroxybutanoyl-CoA <=> Crotonoyl-CoA. (S)-3-Hydroxybutanoyl-CoA <=> Crotonoyl-CoA + H2O (R03026, EC 4.2.1.17). Catalysed by 3-hydroxyacyl-CoA dehydrogenase / enoyl-CoA hydratase / 3-hydroxybutyryl-CoA epimerase: fadJ; 3-hydroxyacyl-CoA dehydrogenase / enoyl-CoA hydratase / 3-hydroxybutyryl-CoA epimerase / enoyl-CoA isomerase: fadB.
5-Phosphoribosylamine <=> 5'-Phosphoribosylglycinamide. ATP + 5-Phosphoribosylamine + Glycine <=> ADP + Orthophosphate + 5'-Phosphoribosylglycinamide (R04144, EC 6.3.4.13). Catalysed by phosphoribosylamine---glycine ligase: purD (HWQ47_25165).
5'-Phosphoribosylglycinamide <=> 5'-Phosphoribosyl-N-formylglycinamide. 10-Formyltetrahydrofolate + 5'-Phosphoribosylglycinamide <=> Tetrahydrofolate + 5'-Phosphoribosyl-N-formylglycinamide (R04325, EC 2.1.2.2). Catalysed by phosphoribosylglycinamide formyltransferase 1: purN (HWQ47_15290).
5'-Phosphoribosyl-N-formylglycinamide <=> 2-(Formamido)-N1-(5'-phosphoribosyl)acetamidine. ATP + 5'-Phosphoribosyl-N-formylglycinamide + L-Glutamine + H2O <=> ADP + Orthophosphate + 2-(Formamido)-N1-(5'-phosphoribosyl)acetamidine + L-Glutamate (R04463, EC 6.3.5.3). Catalysed by phosphoribosylformylglycinamidine synthase: purL (HWQ47_08930).
2-(Formamido)-N1-(5'-phosphoribosyl)acetamidine <=> Aminoimidazole ribotide. ATP + 2-(Formamido)-N1-(5'-phosphoribosyl)acetamidine <=> ADP + Orthophosphate + Aminoimidazole ribotide (R04208, EC 6.3.3.1). Catalysed by phosphoribosylformylglycinamidine cyclo-ligase: purM (HWQ47_15285).
5-Carboxyamino-1-(5-phospho-D-ribosyl)imidazole <=> 1-(5-Phospho-D-ribosyl)-5-amino-4-imidazolecarboxylate (R07405, EC 5.4.99.18). Catalysed by 5-(carboxyamino)imidazole ribonucleotide mutase: purE (HWQ47_18940).
1-(5'-Phosphoribosyl)-5-amino-4-(N-succinocarboxamide)-imidazole <=> 1-(5'-Phosphoribosyl)-5-amino-4-imidazolecarboxamide. 1-(5'-Phosphoribosyl)-5-amino-4-(N-succinocarboxamide)-imidazole <=> Fumarate + 1-(5'-Phosphoribosyl)-5-amino-4-imidazolecarboxamide (R04559, EC 4.3.2.2). Catalysed by adenylosuccinate lyase: purB (HWQ47_15065).
1-(5'-Phosphoribosyl)-5-amino-4-imidazolecarboxamide <=> 1-(5'-Phosphoribosyl)-5-formamido-4-imidazolecarboxamide. 10-Formyltetrahydrofolate + 1-(5'-Phosphoribosyl)-5-amino-4-imidazolecarboxamide <=> Tetrahydrofolate + 1-(5'-Phosphoribosyl)-5-formamido-4-imidazolecarboxamide (R04560, EC 2.1.2.3). Catalysed by phosphoribosylaminoimidazolecarboxamide formyltransferase / IMP cyclohydrolase: purH.
(2S,3S)-3-Hydroxy-2-methylbutanoyl-CoA <=> 2-Methylacetoacetyl-CoA. (2S,3S)-3-Hydroxy-2-methylbutanoyl-CoA + NAD+ <=> 2-Methylacetoacetyl-CoA + NADH + H+ (R04203, EC 1.1.1.35). Catalysed by 3-hydroxyacyl-CoA dehydrogenase / enoyl-CoA hydratase / 3-hydroxybutyryl-CoA epimerase: fadJ; 3-hydroxyacyl-CoA dehydrogenase / enoyl-CoA hydratase / 3-hydroxybutyryl-CoA epimerase / enoyl-CoA isomerase: fadB.
(2S,3S)-3-Hydroxy-2-methylbutanoyl-CoA <=> 2-Methylbut-2-enoyl-CoA. (2S,3S)-3-Hydroxy-2-methylbutanoyl-CoA <=> 2-Methylbut-2-enoyl-CoA + H2O (R04204, EC 4.2.1.17). Catalysed by 3-hydroxyacyl-CoA dehydrogenase / enoyl-CoA hydratase / 3-hydroxybutyryl-CoA epimerase: fadJ; 3-hydroxyacyl-CoA dehydrogenase / enoyl-CoA hydratase / 3-hydroxybutyryl-CoA epimerase / enoyl-CoA isomerase: fadB.
2-Octaprenyl-6-methoxy-1,4-benzoquinone <=> 2-Octaprenyl-3-methyl-6-methoxy-1,4-benzoquinone. 2-Octaprenyl-6-methoxy-1,4-benzoquinone + S-Adenosyl-L-methionine <=> 2-Octaprenyl-3-methyl-6-methoxy-1,4-benzoquinone + S-Adenosyl-L-homocysteine (R04990). Catalysed by demethylmenaquinone methyltransferase / 2-methoxy-6-polyprenyl-1,4-benzoquinol methylase: ubiE.
2-Octaprenyl-3-methyl-5-hydroxy-6-methoxy-1,4-benzoquinone <=> Ubiquinone-8. 2-Octaprenyl-3-methyl-5-hydroxy-6-methoxy-1,4-benzoquinone + S-Adenosyl-L-methionine <=> Ubiquinone-8 + S-Adenosyl-L-homocysteine (R05614, EC 2.1.1.64). Catalysed by 2-polyprenyl-6-hydroxyphenyl methylase / 3-demethylubiquinone-9 3-methyltransferase: ubiG.
UDP-glucose <=> D-Glucose 1-phosphate. UTP + D-Glucose 1-phosphate <=> Diphosphate + UDP-glucose (R00289, EC 2.7.7.9). Catalysed by UTP--glucose-1-phosphate uridylyltransferase: galU (HWQ47_09580), galU (HWQ47_09755).
D-Fructose <=> D-Fructose 6-phosphate. ATP + D-Fructose <=> ADP + D-Fructose 6-phosphate (R00760, EC 2.7.1.4). Catalysed by fructokinase: mak (HWQ47_09725), mak (HWQ47_22350).
(S)-3-Methyl-2-oxopentanoic acid + Enzyme N6-(lipoyl)lysine <=> [Dihydrolipoyllysine-residue (2-methylpropanoyl)transferase] S-(2-methylbutanoyl)dihydrolipoyllysine + CO2 (R04225, EC 1.2.4.4). Catalysed by 2-oxoisovalerate dehydrogenase E1 component subunit beta: HWQ47_12870; 2-oxoisovalerate dehydrogenase E1 component: HWQ47_06555.
Enzyme N6-(dihydrolipoyl)lysine + NAD+ <=> Enzyme N6-(lipoyl)lysine + NADH + H+ (R07618, EC 1.8.1.4). Catalysed by dihydrolipoyl dehydrogenase: lpdA.

Other genes on the map:
glpE (HWQ47_00565): thiosulfate sulfurtransferase [K02439; EC 2.8.1.1]
plsX (HWQ47_11195): phosphate acyltransferase [K03621; EC 2.3.1.274]

Modules complete in this genome:
Valine/isoleucine biosynthesis, pyruvate => valine / 2-oxobutanoate => isoleucine (M00019)
Cysteine biosynthesis, serine => cysteine (M00021)
Shikimate pathway, phosphoenolpyruvate + erythrose-4P => chorismate (M00022)
Tryptophan biosynthesis, chorismate => tryptophan (M00023)
Phenylalanine biosynthesis, chorismate => phenylpyruvate => phenylalanine (M00024)
Riboflavin biosynthesis, plants and bacteria, GTP => riboflavin/FMN/FAD (M00125)
Histidine biosynthesis, PRPP => histidine (M00026)
Glyoxylate cycle (M00012)
Menaquinone biosynthesis, chorismate (+ polyprenyl-PP) => menaquinol (M00116)
Ubiquinone biosynthesis, prokaryotes, chorismate (+ polyprenyl-PP) => ubiquinol (M00117)
Heme biosynthesis, plants and bacteria, glutamate => heme (M00121)
Leucine biosynthesis, 2-oxoisovalerate => 2-oxoisocaproate (M00432)
dTDP-L-Rha biosynthesis, Glc-1P => dTDP-L-Rha (M00793)
